Pathway: Porphyrin metabolism - Bartonella sp. WD16.2
KEGG pathway barw00860
Organism: Bartonella sp. WD16.2 (Prokaryotes > Bacteria > Alphaproteobacteria > Bartonella)
Projected from a reference pathway through KEGG orthologs, so not all of it need apply to this organism.
Class: Metabolism > Metabolism of cofactors and vitamins

Reactions:
- Hydrogenobyrinate a,c diamide => Cob(II)yrinate a,c diamide. Hydrogenobyrinate a,c diamide + Cobalt ion + ATP + H2O <=> Cob(II)yrinate a,c diamide + Orthophosphate + ADP + H+ (R05227, EC 6.6.1.2). Catalysed by cobaltochelatase CobS: BWD162_013970; cobaltochelatase CobT: BWD162_013990.
- L-Glutamate => L-Glutamyl-tRNA(Glu). tRNA(Glu) + L-Glutamate + ATP <=> L-Glutamyl-tRNA(Glu) + Diphosphate + AMP (R05578, EC 6.1.1.17). Catalysed by glutamyl-tRNA synthetase: BWD162_004500, BWD162_004580.
- Dimethylbenzimidazole => N1-(5-Phospho-alpha-D-ribosyl)-5,6-dimethylbenzimidazole. Nicotinate D-ribonucleotide + Dimethylbenzimidazole <=> Nicotinate + N1-(5-Phospho-alpha-D-ribosyl)-5,6-dimethylbenzimidazole + H+ (R04148, EC 2.4.2.21). Catalysed by nicotinate-nucleotide--dimethylbenzimidazole phosphoribosyltransferase: BWD162_005750.
- Cob(II)yrinate a,c diamide => Cob(I)yrinate a,c diamide. 2 Cob(II)yrinate a,c diamide + Reduced FMN <=> 2 Cob(I)yrinate a,c diamide + FMN + 2 H+ (R05218, EC 1.16.8.-). Catalysed by cob(II)yrinic acid a,c-diamide reductase: BWD162_007330.
- Fe2+ => Fe3+. Oxygen + 4 Fe2+ + 4 H+ <=> 4 Fe3+ + 2 H2O (R00078, EC 1.16.3.1). Catalysed by bacterioferritin: BWD162_004520.
- Heme => Heme O. Heme + H2O + trans,trans-Farnesyl diphosphate <=> Heme O + Diphosphate (R07411, EC 2.5.1.141). Catalysed by heme o synthase: BWD162_002550.
- Heme O => Heme A. Heme O + H2O + 2 Acceptor <=> Heme A + 2 Reduced acceptor (R07412, EC 1.17.99.9). Catalysed by heme a synthase: BWD162_004810.
